Nucleotide sugar metabolism in Moraxella catarrhalis BC7
Subsystem of AGORA2 Moraxella catarrhalis BC7, a genome-scale metabolic model of Moraxella catarrhalis BC7, version 2.01. It holds 4 reactions and 4 genes.
Reactions are grouped by the subsystem they have in other AGORA2 strains.

reaction | equation | compartment | EC | gene rule | PMID
GTP:alpha-D-glucose-1-phosphate guanylyltransferase | D-Glucose 1-phosphate + GTP + H+ → GDP-glucose + Diphosphate | cytoplasm | - | E9S_RS05165 or WP_003669745.1 | -
ADP:glucose-1-phosphate adenylyltransferase | ADP + D-Glucose 1-phosphate + H+ ⇌ ADP alpha-D-glucoside(2-) + phosphate | cytoplasm | - | WP_003661066.1 | -
Glucose-1-Phosphate Thymidylyltransferase | dTTP + D-Glucose 1-phosphate + H+ → dTDP-glucose(2-) + Diphosphate | cytoplasm | 2.7.7.24 | E9S_RS03850 | -
DTDPglucose 4, 6-Dehydratase | dTDP-glucose(2-) → dTDP-4-dehydro-6-deoxy-alpha-D-glucose(2-) + H2O | cytoplasm | 4.2.1.46 | - | -

Genes: E9S_RS05165, WP_003669745.1, WP_003661066.1, E9S_RS03850